De Novo Triacylglycerol Biosynthesis TG(a-25:0/14:0/i-13:0) (SMP0038840, PW039744)

Organism: Homo sapiens
Category: Metabolic

Description:
A triglyceride (TG, triacylglycerol, TAG, or triacylglyceride) is an ester derived from glycerol and three fatty acids. Triglycerides are the main constituents of body fat in humans and other animals, as well as vegetable fat. They are also present in the blood to enable the bidirectional transference of adipose fat and blood glucose from the liver, and are a major component of human skin oils. (Wikipedia) De novo biosynthesis of triglycerides is also known as the phosphatidic acid pathway, and it is mainly associated with the liver and adipose tissue. All membrane-localized enzymes are coloured dark green in the image. First, dihydroxyacetone phosphate (or glycerone phosphate) from glycolysis is used by the cytosolic enzyme glycerol-3-phosphate dehydrogenase [NAD(+)] to synthesize sn-glycerol 3-phosphate. Second, the mitochondrial outer membrane enzyme glycerol-3-phosphate acyltransferase esterifies an acyl-group to the sn-1 position of sn-glycerol 3-phosphate to form 1-acyl-sn-glycerol 3-phosphate (lysophosphatidic acid or LPA). The next three steps are localized to the endoplasmic reticulum membrane. The enzyme 1-acyl-sn-glycerol-3-phosphate acyltransferase converts LPA into phosphatidic acid (1,2-diacyl-sn-glycerol 3-phosphate) by esterifying an acyl-group to the sn-2 position of the glycerol backbone. Next, magnesium-dependent phosphatidate phosphatase catalyzes the conversion of phosphatidic acid into diacylglycerol. Last, the enzyme diacylglycerol O-acyltransferase synthesizes triacylglycerol from diacylglycerol and a fatty acyl-CoA.

Steps:
1. NADH + Dihydroxyacetone phosphate + Hydrogen Ion => NAD + Glycerol 3-phosphate; enzyme: Glycerol-3-phosphate dehydrogenase [NAD(+)], cytoplasmic (GPD1)
2. Anteisopentacosanoyl-CoA + Glycerol 3-phosphate => Coenzyme A + LPA(a-25:0/0:0); enzyme: Glycerol-3-phosphate acyltransferase 1, mitochondrial (GPAM)
3. LPA(a-25:0/0:0) + Tetradecanoyl-CoA => Coenzyme A + PA(a-25:0/14:0); enzyme: 1-acyl-sn-glycerol-3-phosphate acyltransferase alpha (AGPAT1)
4. Water + PA(a-25:0/14:0) => DG(a-25:0/14:0/0:0) + Phosphate; enzyme: Phosphatidate phosphatase LPIN1 (LPIN1)
5. Isotridecanoyl-CoA + DG(a-25:0/14:0/0:0) => Coenzyme A + TG(a-25:0/14:0/i-13:0); enzyme: Diacylglycerol O-acyltransferase 1 (DGAT1)

Linked pathways:
Glycolysis via Dihydroxyacetone phosphate

Proteins:
Glycerol-3-phosphate acyltransferase 1, mitochondrial (GPAM, Q9HCL2); Glycerol-3-phosphate dehydrogenase [NAD(+)], cytoplasmic (GPD1, P21695); 1-acyl-sn-glycerol-3-phosphate acyltransferase alpha (AGPAT1, Q99943); Diacylglycerol O-acyltransferase 1 (DGAT1, O75907); Phosphatidate phosphatase LPIN1 (LPIN1, Q14693)

Metabolites:
Anteisopentacosanoyl-CoA; Coenzyme A; DG(a-25:0/14:0/0:0); Dihydroxyacetone phosphate; Glycerol 3-phosphate; Hydrogen Ion; Isotridecanoyl-CoA; LPA(a-25:0/0:0); NAD; NADH; PA(a-25:0/14:0); Phosphate; TG(a-25:0/14:0/i-13:0); Tetradecanoyl-CoA; Water

References:
PMID 18238778, PMID 21873652, PMID 16214399, PMID 8944226, PMID 24549054, PMID 7772607, PMID 14702039, PMID 17974005